1160721.7 (emmamglass/ProbioticsAndWomensHealth): Aminobenzoate degradation
Organism: Ruminococcus bicirculans (ex Wegman et al. 2014)
4 reactions and 5 genes.
The model file names no subsystems; reactions are grouped by the subsystem or pathway that their identifiers have in BiGG, VMH, KEGG or MetaCyc, so a group may be only a fragment of its pathway.
The model names genes by KEGG entries, such as bhm:D558_0941. These are probably homologs, not this organism's own genes.

- FMN + (S)-Mandelate <=> FMNH2 + Benzoylformate in the cytosol. (S)-2-Hydroxy-2-Phenylacetate:Acceptor 2-Oxidoreductase (EC 1.1.99.31), encoded by bhm:D558_0941.
- NAD + Vanillin + H2O <=> NADH + Vanillate + 2 H+ in the cytosol. vanillin:NAD oxidoreductase (EC 1.2.1.67), encoded by pstg:E8M01_18255 or phr:C6569_00880.
- Benzamide + H2O => Benzoate + NH3 in the cytosol. Acylamide aminohydrolase (EC 3.5.1.4), encoded by lagg:B0E33_10030.
- Benzoyl phosphate + H2O => Phosphate + H+ + Benzoate in the cytosol. Benzoyl phosphate phosphohydrolase (EC 3.6.1.7), encoded by sff:FOB90_01060.